Ubiquinone Biosynthesis in Homo sapiens
Subsystem of Homo sapiens (cnapy-org/metabolic-pathway-maps), a genome-scale metabolic model of Homo sapiens. It holds 14 reactions and 4 genes.

- 3-(4-Hydroxyphenyl)pyruvate + H+ + NADH → 3 4 Hydroxyphenyl lactate + NAD+ in the mitochondria. 3  4 hydroxyphenyl  lactate formation (EC 1.1.1.222, 1.1.1.237), no gene assigned.
- 3 4 Hydroxyphenyl lactate → Trans 4 Hydroxycinnamate + H2O in the mitochondria. 4 hydroxycinnamate formation (EC 4.2.1.-), no gene assigned.
- Trans 4 Hydroxycinnamate + ATP + CoA → AMP + P coumaroyl CoA + Diphosphate in the mitochondria. P coumaroyl CoA formation (EC 6.2.1.12), no gene assigned.
- CoA + P coumaroyl CoA + H2O + NAD+ → 4 hydroxybenoyl CoA + Acetyl-CoA + H+ + NADH in the mitochondria. 4 hydroxybenzoyl CoA formation, no gene assigned.
- 4 hydroxybenoyl CoA + H2O → 4-Hydroxybenzoate + CoA + H+ in the mitochondria. 4 hydroxybenzoate formation (EC 3.1.2.23), no gene assigned.
- 4-Hydroxybenzoate + All trans Decaprenyl diphosphate → 3dphb m + Diphosphate in the mitochondria. Hydroxybenzoate Decaprenyltransferase (EC 2.5.1.39), encoded by COQ2.
- 3dphb m + H+ + NADH + O2 → 3dpdhb m + H2O + NAD+ in the mitochondria. Hydroxylation of 3-Decaprenyl-4-hydroxybenzoate (NADH), no gene assigned.
- 3dpdhb m + S-Adenosyl-L-methionine → 3dpdhb me m + S-Adenosyl-L-homocysteine + H+ in the mitochondria. Dihydroxydecaprenylbenzoate methyltransferase, encoded by COQ3.
- 3dpdhb me m + H+ → 2dp6mep m + CO2 in the mitochondria. 3-Decaprenyl-4-hydroxy-5-methoxybenzoate  decarboxylation (EC 4.1.1), no gene assigned.
- 2dp6mep m + O2 → 2dp6mobq m + H2O in the mitochondria. Ubiquinone biosynthesis monooxgenase COQ6, encoded by COQ6 or COQ6.
- 2dp6mobq m + S-Adenosyl-L-methionine → 2dp6mobq me m + S-Adenosyl-L-homocysteine + H+ in the mitochondria. Ubiquinone biosynthesis methyltransferase COQ5, no gene assigned.
- 2dp6mobq me m + H+ + NADPH + O2 → 2dpmhobq m + H2O + NADP+ in the mitochondria. Ubiquinone biosynthesis COQ7, encoded by COQ7.
- 2dpmhobq m + S-Adenosyl-L-methionine → S-Adenosyl-L-homocysteine + H+ + Q10 c in the mitochondria. Methyltransferase COQ3, encoded by COQ3.
- 3dphb m + H+ + NADPH + O2 → 3dpdhb m + H2O + NADP+ in the mitochondria. Hydroxylation of 3-Decaprenyl-4-hydroxybenzoate (NADPH), no gene assigned.